Galactose metabolism in Gardnerella vaginalis
Subsystem of 2702.168 (emmamglass/ProbioticsAndWomensHealth), a genome-scale metabolic model of Gardnerella vaginalis. It holds 5 reactions and 8 genes.
The model file names no subsystems; reactions are grouped by the subsystem or pathway that their identifiers have in BiGG, VMH, KEGG or MetaCyc, so a group may be only a fragment of its pathway.
The model names genes by KEGG entries, such as gvh:HMPREF9231_0082. These are probably homologs, not this organism's own genes.

- Sucrose + H2O <=> D-Fructose + ALPHA-D-GLUCOSE in the cytosol. Sucrose Alpha-Glucohydrolase (EC 3.2.1.10, 3.2.1.20, 3.2.1.26), encoded by gvh:HMPREF9231_0082 or gwc:GWCH70_0704.
- beta-Lactose + H2O <=> beta D-Galactose + ALPHA-D-GLUCOSE in the cytosol. Lactose galactohydrolase (EC 3.2.1.108), encoded by lrs:PX52LOC_03356.
- UDP-glucose <=> UDP-galactose in the cytosol. 4-epimerase (EC 5.1.3.2), encoded by gva:HMPREF0424_1119 or con:TQ29_09885.
- D-Galactose 1-phosphate + UDP-glucose <=> UDP-galactose + Glucose-1-phosphate in the cytosol. UDPglucose:alpha-D-galactose-1-phosphate uridylyltransferase (EC 2.7.7.12), encoded by gvg:HMPREF0421_21097.
- UDP-galactose <=> UDP-D-galacto-1,4-furanose in the cytosol. UDP-D-galactopyranose furanomutase (EC 5.4.99.9), encoded by gvg:HMPREF0421_20414 or lacy:A4V08_23345.